Folate transport and metabolism - Rhodopseudomonas palustris HaA2
KEGG pathway rpb04981
Organism: Rhodopseudomonas palustris HaA2 (Prokaryotes > Bacteria > Alphaproteobacteria > Rhodopseudomonas)
The steps and any description are KEGG's general ones. This genome's genes are matched to them by orthology.
Class: Organismal Systems > Digestive system

## Genes
RPB_4289: 5-formyltetrahydrofolate cyclo-ligase [K01934; EC 6.3.3.2]
RPB_2037: dihydrofolate reductase [K00287; EC 1.5.1.3]
RPB_2634: serine hydroxymethyltransferase [K00600; EC 2.1.2.1]
RPB_2036: thymidylate synthase [K00560; EC 2.1.1.45]
RPB_1764: methionine synthase (B12-dependent) [K00548; EC 2.1.1.13]
